Organism: Homo sapiens
Category: Metabolic

Summary
A triglyceride (TG, triacylglycerol, TAG, or triacylglyceride) is an ester derived from glycerol and three fatty acids. Triglycerides are the main constituents of body fat in humans and other animals, as well as vegetable fat. They are also present in the blood to enable the bidirectional transference of adipose fat and blood glucose from the liver, and are a major component of human skin oils. (Wikipedia) De novo biosynthesis of triglycerides is also known as the phosphatidic acid pathway, and it is mainly associated with the liver and adipose tissue. All membrane-localized enzymes are coloured dark green in the image. First, dihydroxyacetone phosphate (or glycerone phosphate) from glycolysis is used by the cytosolic enzyme glycerol-3-phosphate dehydrogenase [NAD(+)] to synthesize sn-glycerol 3-phosphate. Second, the mitochondrial outer membrane enzyme glycerol-3-phosphate acyltransferase esterifies an acyl-group to the sn-1 position of sn-glycerol 3-phosphate to form 1-acyl-sn-glycerol 3-phosphate (lysophosphatidic acid or LPA). The next three steps are localized to the endoplasmic reticulum membrane. The enzyme 1-acyl-sn-glycerol-3-phosphate acyltransferase converts LPA into phosphatidic acid (1,2-diacyl-sn-glycerol 3-phosphate) by esterifying an acyl-group to the sn-2 position of the glycerol backbone. Next, magnesium-dependent phosphatidate phosphatase catalyzes the conversion of phosphatidic acid into diacylglycerol. Last, the enzyme diacylglycerol O-acyltransferase synthesizes triacylglycerol from diacylglycerol and a fatty acyl-CoA.

Steps
1. NADH + Dihydroxyacetone phosphate + Hydrogen Ion => NAD + Glycerol 3-phosphate; catalysed by Glycerol-3-phosphate dehydrogenase [NAD(+)], cytoplasmic (GPD1)
2. Octanoyl-CoA + Glycerol 3-phosphate => Coenzyme A + LPA(8:0/0:0); catalysed by Glycerol-3-phosphate acyltransferase 1, mitochondrial (GPAM)
3. LPA(8:0/0:0) + Nonadecanoyl-CoA => Coenzyme A + PA(8:0/19:0); catalysed by 1-acyl-sn-glycerol-3-phosphate acyltransferase alpha (AGPAT1)
4. Water + PA(8:0/19:0) => DG(8:0/19:0/0:0) + Phosphate; catalysed by Phosphatidate phosphatase LPIN1 (LPIN1)
5. Isooctadecanoyl-CoA + DG(8:0/19:0/0:0) => Coenzyme A + TG(8:0/19:0/i-18:0); catalysed by Diacylglycerol O-acyltransferase 1 (DGAT1)

Linked pathways
Glycolysis via Dihydroxyacetone phosphate

Proteins
Glycerol-3-phosphate acyltransferase 1, mitochondrial (GPAM, Q9HCL2); Glycerol-3-phosphate dehydrogenase [NAD(+)], cytoplasmic (GPD1, P21695); 1-acyl-sn-glycerol-3-phosphate acyltransferase alpha (AGPAT1, Q99943); Diacylglycerol O-acyltransferase 1 (DGAT1, O75907); Phosphatidate phosphatase LPIN1 (LPIN1, Q14693)

Metabolites
Coenzyme A; DG(8:0/19:0/0:0); Dihydroxyacetone phosphate; Glycerol 3-phosphate; Hydrogen Ion; Isooctadecanoyl-CoA; LPA(8:0/0:0); NAD; NADH; Nonadecanoyl-CoA; Octanoyl-CoA; PA(8:0/19:0); Phosphate; TG(8:0/19:0/i-18:0); Water

References
PMID 18238778, PMID 21873652, PMID 16214399, PMID 8944226, PMID 24549054, PMID 7772607, PMID 14702039, PMID 17974005

Pathway: De Novo Triacylglycerol Biosynthesis TG(8:0/19:0/i-18:0) (SMP0037298, PW038201)